A KEGG organism pathway
Organism: Candidatus Nitrosoglobus terrae (Prokaryotes > Bacteria > other Gammaproteobacteria > Nitrosoglobus)
Projected from a reference pathway through KEGG orthologs, so not all of it need apply to this organism.

Reaction sequence 1
Step 1: Pyruvate => (S)-2-Acetolactate. (S)-2-Acetolactate + CO2 <=> 2 Pyruvate (R00226, EC 2.2.1.6). Catalysed by acetolactate synthase I/II/III large subunit: TAO_0939, TAO_1530; acetolactate synthase I/III small subunit: TAO_1529.
Step 2: (S)-2-Acetolactate <=> 3-Hydroxy-3-methyl-2-oxobutanoic acid (R05071, EC 1.1.1.86). Catalysed by ketol-acid reductoisomerase: TAO_1528.
Step 3: 3-Hydroxy-3-methyl-2-oxobutanoic acid => (R)-2,3-Dihydroxy-3-methylbutanoate. (R)-2,3-Dihydroxy-3-methylbutanoate + NADP+ <=> 3-Hydroxy-3-methyl-2-oxobutanoic acid + NADPH + H+ (R04440, EC 1.1.1.86). Catalysed by ketol-acid reductoisomerase: TAO_1528.
- Alternative to steps 2-3: (S)-2-Acetolactate => (R)-2,3-Dihydroxy-3-methylbutanoate. (R)-2,3-Dihydroxy-3-methylbutanoate + NADP+ <=> (S)-2-Acetolactate + NADPH + H+ (R04439, EC 1.1.1.86). Catalysed by ketol-acid reductoisomerase: TAO_1528.
Step 4: (R)-2,3-Dihydroxy-3-methylbutanoate => 3-Methyl-2-oxobutanoic acid. (R)-2,3-Dihydroxy-3-methylbutanoate <=> 3-Methyl-2-oxobutanoic acid + H2O (R04441, EC 4.2.1.9). Catalysed by dihydroxy-acid dehydratase: TAO_1573.
Step 5: 3-Methyl-2-oxobutanoic acid <=> L-Valine. L-Valine + 2-Oxoglutarate <=> 3-Methyl-2-oxobutanoic acid + L-Glutamate (R01214, EC 2.6.1.42). Catalysed by branched-chain amino acid aminotransferase: TAO_0092.
Step 6: New starting compound: 2-Oxobutanoate => (S)-2-Aceto-2-hydroxybutanoate. Pyruvate + 2-Oxobutanoate <=> (S)-2-Aceto-2-hydroxybutanoate + CO2 (R08648, EC 2.2.1.6). Catalysed by acetolactate synthase I/II/III large subunit: TAO_0939, TAO_1530; acetolactate synthase I/III small subunit: TAO_1529.
Step 7: (S)-2-Aceto-2-hydroxybutanoate <=> (R)-3-Hydroxy-3-methyl-2-oxopentanoate (R05069, EC 1.1.1.86). Catalysed by ketol-acid reductoisomerase: TAO_1528.
Step 8: (R)-3-Hydroxy-3-methyl-2-oxopentanoate => (R)-2,3-Dihydroxy-3-methylpentanoate. (R)-2,3-Dihydroxy-3-methylpentanoate + NADP+ <=> (R)-3-Hydroxy-3-methyl-2-oxopentanoate + NADPH + H+ (R05068, EC 1.1.1.86). Catalysed by ketol-acid reductoisomerase: TAO_1528.
Step 9: (R)-2,3-Dihydroxy-3-methylpentanoate => (S)-3-Methyl-2-oxopentanoic acid. (R)-2,3-Dihydroxy-3-methylpentanoate <=> (S)-3-Methyl-2-oxopentanoic acid + H2O (R05070, EC 4.2.1.9). Catalysed by dihydroxy-acid dehydratase: TAO_1573.
Step 10: (S)-3-Methyl-2-oxopentanoic acid <=> L-Isoleucine. L-Isoleucine + 2-Oxoglutarate <=> (S)-3-Methyl-2-oxopentanoic acid + L-Glutamate (R02199, EC 2.6.1.42). Catalysed by branched-chain amino acid aminotransferase: TAO_0092.

Reaction sequence 2
Step 1: L-Aspartate => 4-Phospho-L-aspartate. ATP + L-Aspartate <=> ADP + 4-Phospho-L-aspartate (R00480, EC 2.7.2.4). Catalysed by aspartate kinase: TAO_1390.
Step 2: 4-Phospho-L-aspartate => L-Aspartate 4-semialdehyde. L-Aspartate 4-semialdehyde + Orthophosphate + NADP+ <=> 4-Phospho-L-aspartate + NADPH + H+ (R02291, EC 1.2.1.11). Catalysed by aspartate-semialdehyde dehydrogenase: TAO_1380.
Step 3: L-Aspartate 4-semialdehyde => (2S,4S)-4-Hydroxy-2,3,4,5-tetrahydrodipicolinate. L-Aspartate 4-semialdehyde + Pyruvate <=> (2S,4S)-4-Hydroxy-2,3,4,5-tetrahydrodipicolinate + H2O (R10147, EC 4.3.3.7). Catalysed by 4-hydroxy-tetrahydrodipicolinate synthase: TAO_1534.
Step 4: (2S,4S)-4-Hydroxy-2,3,4,5-tetrahydrodipicolinate => 2,3,4,5-Tetrahydrodipicolinate. 2,3,4,5-Tetrahydrodipicolinate + NAD+ + H2O <=> (2S,4S)-4-Hydroxy-2,3,4,5-tetrahydrodipicolinate + NADH + H+ (R04198, EC 1.17.1.8). Catalysed by 4-hydroxy-tetrahydrodipicolinate reductase: TAO_0384. Alternatively: 2,3,4,5-Tetrahydrodipicolinate + NADP+ + H2O <=> (2S,4S)-4-Hydroxy-2,3,4,5-tetrahydrodipicolinate + NADPH + H+ (R04199, EC 1.17.1.8). Catalysed by 4-hydroxy-tetrahydrodipicolinate reductase: TAO_0384.
Step 5: 2,3,4,5-Tetrahydrodipicolinate => N-Succinyl-2-L-amino-6-oxoheptanedioate. Succinyl-CoA + 2,3,4,5-Tetrahydrodipicolinate + H2O <=> CoA + N-Succinyl-2-L-amino-6-oxoheptanedioate (R04365, EC 2.3.1.117). Catalysed by 2,3,4,5-tetrahydropyridine-2,6-dicarboxylate N-succinyltransferase: TAO_1289.
Step 6: N-Succinyl-2-L-amino-6-oxoheptanedioate => N-Succinyl-LL-2,6-diaminoheptanedioate. N-Succinyl-LL-2,6-diaminoheptanedioate + 2-Oxoglutarate <=> N-Succinyl-2-L-amino-6-oxoheptanedioate + L-Glutamate (R04475, EC 2.6.1.17). Catalysed by acetylornithine/N-succinyldiaminopimelate aminotransferase: TAO_1548.
Step 7: N-Succinyl-LL-2,6-diaminoheptanedioate => LL-2,6-Diaminoheptanedioate. N-Succinyl-LL-2,6-diaminoheptanedioate + H2O <=> Succinate + LL-2,6-Diaminoheptanedioate (R02734, EC 3.5.1.18). Catalysed by succinyl-diaminopimelate desuccinylase: TAO_1290.
Step 8: LL-2,6-Diaminoheptanedioate <=> meso-2,6-Diaminoheptanedioate (R02735, EC 5.1.1.7). Catalysed by diaminopimelate epimerase: TAO_1722.
Step 9: meso-2,6-Diaminoheptanedioate => L-Lysine. meso-2,6-Diaminoheptanedioate <=> L-Lysine + CO2 (R00451, EC 4.1.1.20). Catalysed by diaminopimelate decarboxylase: TAO_1723.

Reaction sequence 3
Step 1: 5-Phospho-alpha-D-ribose 1-diphosphate => 1-(5-Phospho-D-ribosyl)-ATP. 1-(5-Phospho-D-ribosyl)-ATP + Diphosphate <=> ATP + 5-Phospho-alpha-D-ribose 1-diphosphate (R01071, EC 2.4.2.17). Catalysed by ATP phosphoribosyltransferase: TAO_1608; ATP phosphoribosyltransferase regulatory subunit: TAO_1672.
Step 2: 1-(5-Phospho-D-ribosyl)-ATP => Phosphoribosyl-AMP. 1-(5-Phospho-D-ribosyl)-ATP + H2O <=> Phosphoribosyl-AMP + Diphosphate (R04035, EC 3.6.1.31). Catalysed by phosphoribosyl-ATP pyrophosphohydrolase: TAO_0037.
Step 3: Phosphoribosyl-AMP => 5-(5-Phospho-D-ribosylaminoformimino)-1-(5-phosphoribosyl)-imidazole-4-carboxamide. Phosphoribosyl-AMP + H2O <=> 5-(5-Phospho-D-ribosylaminoformimino)-1-(5-phosphoribosyl)-imidazole-4-carboxamide (R04037, EC 3.5.4.19). Catalysed by phosphoribosyl-AMP cyclohydrolase: TAO_0038.
Step 4: 5-(5-Phospho-D-ribosylaminoformimino)-1-(5-phosphoribosyl)-imidazole-4-carboxamide <=> N-(5'-Phospho-D-1'-ribulosylformimino)-5-amino-1-(5''-phospho-D-ribosyl)-4-imidazolecarboxamide (R04640, EC 5.3.1.16). Catalysed by phosphoribosylformimino-5-aminoimidazole carboxamide ribotide isomerase: TAO_0040, TAO_1756.
Step 5: N-(5'-Phospho-D-1'-ribulosylformimino)-5-amino-1-(5''-phospho-D-ribosyl)-4-imidazolecarboxamide => D-erythro-1-(Imidazol-4-yl)glycerol 3-phosphate. N-(5'-Phospho-D-1'-ribulosylformimino)-5-amino-1-(5''-phospho-D-ribosyl)-4-imidazolecarboxamide + L-Glutamine <=> D-erythro-1-(Imidazol-4-yl)glycerol 3-phosphate + 1-(5'-Phosphoribosyl)-5-amino-4-imidazolecarboxamide + L-Glutamate (R04558, EC 4.3.2.10). Catalysed by imidazole glycerol-phosphate synthase subunit HisF: TAO_0039; imidazole glycerol-phosphate synthase subunit HisH: TAO_0041.
Step 6: D-erythro-1-(Imidazol-4-yl)glycerol 3-phosphate => 3-(Imidazol-4-yl)-2-oxopropyl phosphate. D-erythro-1-(Imidazol-4-yl)glycerol 3-phosphate <=> 3-(Imidazol-4-yl)-2-oxopropyl phosphate + H2O (R03457, EC 4.2.1.19). Catalysed by imidazoleglycerol-phosphate dehydratase: TAO_0042.
Step 7: 3-(Imidazol-4-yl)-2-oxopropyl phosphate => L-Histidinol phosphate. L-Histidinol phosphate + 2-Oxoglutarate <=> 3-(Imidazol-4-yl)-2-oxopropyl phosphate + L-Glutamate (R03243, EC 2.6.1.9). Catalysed by histidinol-phosphate aminotransferase: TAO_0867, TAO_1606.
Step 8: L-Histidinol phosphate => L-Histidinol. L-Histidinol phosphate + H2O <=> L-Histidinol + Orthophosphate (R03013, EC 3.1.3.15). Catalysed by histidinol-phosphatase: TAO_1584.
Step 9: L-Histidinol => L-Histidinal. L-Histidinol + NAD+ <=> L-Histidinal + NADH + H+ (R03012, EC 1.1.1.23). Catalysed by histidinol dehydrogenase: TAO_1607.
Step 10: L-Histidinal => L-Histidine. L-Histidinal + H2O + NAD+ <=> L-Histidine + NADH + H+ (R01163, EC 1.1.1.23). Catalysed by histidinol dehydrogenase: TAO_1607.

Reaction sequence 4
Step 1: Phosphoenolpyruvate + D-Erythrose 4-phosphate => 2-Dehydro-3-deoxy-D-arabino-heptonate 7-phosphate. Phosphoenolpyruvate + D-Erythrose 4-phosphate + H2O <=> 2-Dehydro-3-deoxy-D-arabino-heptonate 7-phosphate + Orthophosphate (R01826, EC 2.5.1.54). Catalysed by 3-deoxy-7-phosphoheptulonate synthase: TAO_0858.
Step 2: 2-Dehydro-3-deoxy-D-arabino-heptonate 7-phosphate => 3-Dehydroquinate. 2-Dehydro-3-deoxy-D-arabino-heptonate 7-phosphate <=> 3-Dehydroquinate + Orthophosphate (R03083, EC 4.2.3.4). Catalysed by 3-dehydroquinate synthase: TAO_1764.
Step 3: 3-Dehydroquinate => 3-Dehydroshikimate. 3-Dehydroquinate <=> 3-Dehydroshikimate + H2O (R03084, EC 4.2.1.10). Catalysed by 3-dehydroquinate dehydratase II: TAO_0132.
Step 4: 3-Dehydroshikimate => Shikimate. Shikimate + NADP+ <=> 3-Dehydroshikimate + NADPH + H+ (R02413, EC 1.1.1.25). Catalysed by shikimate dehydrogenase: TAO_0396.
Step 5: Shikimate => Shikimate 3-phosphate. ATP + Shikimate <=> ADP + Shikimate 3-phosphate (R02412, EC 2.7.1.71). Catalysed by shikimate kinase: TAO_1765.
Step 6: Shikimate 3-phosphate => 5-O-(1-Carboxyvinyl)-3-phosphoshikimate. Phosphoenolpyruvate + Shikimate 3-phosphate <=> Orthophosphate + 5-O-(1-Carboxyvinyl)-3-phosphoshikimate (R03460, EC 2.5.1.19). Catalysed by 3-phosphoshikimate 1-carboxyvinyltransferase: TAO_0869.
Step 7: 5-O-(1-Carboxyvinyl)-3-phosphoshikimate => Chorismate. 5-O-(1-Carboxyvinyl)-3-phosphoshikimate <=> Chorismate + Orthophosphate (R01714, EC 4.2.3.5). Catalysed by chorismate synthase: TAO_1637.

Reaction sequence 5
Step 1: Chorismate => Anthranilate. Chorismate + Ammonia <=> Anthranilate + Pyruvate + H2O (R00985, EC 4.1.3.27). Catalysed by anthranilate synthase component I: TAO_1512; anthranilate synthase component II: TAO_1514. Alternatively: Chorismate + L-Glutamine <=> Anthranilate + Pyruvate + L-Glutamate (R00986, EC 4.1.3.27). Catalysed by anthranilate synthase component I: TAO_1512; anthranilate synthase component II: TAO_1514.
Step 2: Anthranilate => N-(5-Phospho-D-ribosyl)anthranilate. N-(5-Phospho-D-ribosyl)anthranilate + Diphosphate <=> Anthranilate + 5-Phospho-alpha-D-ribose 1-diphosphate (R01073, EC 2.4.2.18). Catalysed by anthranilate phosphoribosyltransferase: TAO_1515.
Step 3: N-(5-Phospho-D-ribosyl)anthranilate <=> 1-(2-Carboxyphenylamino)-1-deoxy-D-ribulose 5-phosphate (R03509, EC 5.3.1.24). Catalysed by phosphoribosylanthranilate isomerase: TAO_1376.
Step 4: 1-(2-Carboxyphenylamino)-1-deoxy-D-ribulose 5-phosphate => Indoleglycerol phosphate. 1-(2-Carboxyphenylamino)-1-deoxy-D-ribulose 5-phosphate <=> Indoleglycerol phosphate + CO2 + H2O (R03508, EC 4.1.1.48). Catalysed by indole-3-glycerol phosphate synthase: TAO_1516.
Step 5: Indoleglycerol phosphate => L-Tryptophan. L-Serine + Indoleglycerol phosphate <=> L-Tryptophan + D-Glyceraldehyde 3-phosphate + H2O (R02722, EC 4.2.1.20). Catalysed by tryptophan synthase alpha chain: TAO_1374; tryptophan synthase beta chain: TAO_1375.

Reaction sequence 6
Step 1: L-Glutamate => N-Acetyl-L-glutamate. Acetyl-CoA + L-Glutamate <=> CoA + N-Acetyl-L-glutamate (R00259, EC 2.3.1.1). Catalysed by glutamate N-acetyltransferase / amino-acid N-acetyltransferase: TAO_0238; amino-acid N-acetyltransferase: TAO_1581.
Step 2: N-Acetyl-L-glutamate => N-Acetyl-L-glutamate 5-phosphate. ATP + N-Acetyl-L-glutamate <=> ADP + N-Acetyl-L-glutamate 5-phosphate (R02649, EC 2.7.2.8). Catalysed by acetylglutamate kinase: TAO_0067.
Step 3: N-Acetyl-L-glutamate 5-phosphate => N-Acetyl-L-glutamate 5-semialdehyde. N-Acetyl-L-glutamate 5-semialdehyde + Orthophosphate + NADP+ <=> N-Acetyl-L-glutamate 5-phosphate + NADPH + H+ (R03443, EC 1.2.1.38). Catalysed by N-acetyl-gamma-glutamyl-phosphate reductase: TAO_0126.
Step 4: N-Acetyl-L-glutamate 5-semialdehyde => N-Acetylornithine. N-Acetylornithine + 2-Oxoglutarate <=> N-Acetyl-L-glutamate 5-semialdehyde + L-Glutamate (R02283, EC 2.6.1.11). Catalysed by acetylornithine/N-succinyldiaminopimelate aminotransferase: TAO_1548.
Step 5: N-Acetylornithine => L-Ornithine. N-Acetylornithine + H2O <=> Acetate + L-Ornithine (R00669, EC 3.5.1.16). Catalysed by acetylornithine deacetylase: TAO_1580. Alternatively: N-Acetylornithine + L-Glutamate <=> L-Ornithine + N-Acetyl-L-glutamate (R02282, EC 2.3.1.35). Catalysed by glutamate N-acetyltransferase / amino-acid N-acetyltransferase: TAO_0238.

Reaction sequence 7
Step 1: Glycerone phosphate <=> D-Glyceraldehyde 3-phosphate. D-Glyceraldehyde 3-phosphate <=> Glycerone phosphate (R01015, EC 5.3.1.1). Catalysed by triosephosphate isomerase (TIM): TAO_0405.
Step 2: D-Glyceraldehyde 3-phosphate <=> 3-Phospho-D-glyceroyl phosphate. D-Glyceraldehyde 3-phosphate + Orthophosphate + NAD+ <=> 3-Phospho-D-glyceroyl phosphate + NADH + H+ (R01061, EC 1.2.1.12). Catalysed by glyceraldehyde 3-phosphate dehydrogenase (phosphorylating): TAO_0386.
Step 3: 3-Phospho-D-glyceroyl phosphate <=> 3-Phospho-D-glycerate. ATP + 3-Phospho-D-glycerate <=> ADP + 3-Phospho-D-glyceroyl phosphate (R01512, EC 2.7.2.3). Catalysed by phosphoglycerate kinase: TAO_0387.
Step 4: 3-Phospho-D-glycerate <=> 2-Phospho-D-glycerate. 2-Phospho-D-glycerate <=> 3-Phospho-D-glycerate (R01518, EC 5.4.2.11). Catalysed by 2,3-bisphosphoglycerate-dependent phosphoglycerate mutase: TAO_1124.
Step 5: 2-Phospho-D-glycerate <=> Phosphoenolpyruvate. 2-Phospho-D-glycerate <=> Phosphoenolpyruvate + H2O (R00658, EC 4.2.1.11). Catalysed by enolase 1/2/3: TAO_0917.
Step 6: Phosphoenolpyruvate => Pyruvate. ATP + Pyruvate <=> ADP + Phosphoenolpyruvate (R00200, EC 2.7.1.40). Catalysed by pyruvate kinase: TAO_0388, TAO_0985.

Reaction sequence 8
Step 1: D-Fructose 6-phosphate + D-Glyceraldehyde 3-phosphate <=> D-Erythrose 4-phosphate + D-Xylulose 5-phosphate (R01067, EC 2.2.1.1). Catalysed by transketolase: TAO_0385.
Step 2: D-Erythrose 4-phosphate + D-Fructose 6-phosphate <=> Sedoheptulose 7-phosphate + D-Glyceraldehyde 3-phosphate. Sedoheptulose 7-phosphate + D-Glyceraldehyde 3-phosphate <=> D-Erythrose 4-phosphate + D-Fructose 6-phosphate (R08575, EC 2.2.1.2). Catalysed by transaldolase: TAO_0974.
Step 3: Sedoheptulose 7-phosphate + D-Glyceraldehyde 3-phosphate <=> D-Ribose 5-phosphate + D-Xylulose 5-phosphate (R01641, EC 2.2.1.1). Catalysed by transketolase: TAO_0385.
Step 4: D-Xylulose 5-phosphate <=> D-Ribulose 5-phosphate. D-Ribulose 5-phosphate <=> D-Xylulose 5-phosphate (R01529, EC 5.1.3.1). Catalysed by ribulose-phosphate 3-epimerase: TAO_1510.
Step 5: D-Ribulose 5-phosphate <=> D-Ribose 5-phosphate. D-Ribose 5-phosphate <=> D-Ribulose 5-phosphate (R01056, EC 5.3.1.6). Catalysed by ribose 5-phosphate isomerase A: TAO_0528.

Reaction sequence 9
Step 1: 3-Phospho-D-glycerate <=> 3-Phosphonooxypyruvate. 3-Phospho-D-glycerate + NAD+ <=> 3-Phosphonooxypyruvate + NADH + H+ (R01513, EC 1.1.1.95). Catalysed by D-3-phosphoglycerate dehydrogenase / 2-oxoglutarate reductase: TAO_0865.
Step 2: 3-Phosphonooxypyruvate <=> O-Phospho-L-serine. O-Phospho-L-serine + 2-Oxoglutarate <=> 3-Phosphonooxypyruvate + L-Glutamate (R04173, EC 2.6.1.52). Catalysed by phosphoserine aminotransferase: TAO_0864.
Step 3: O-Phospho-L-serine => L-Serine. O-Phospho-L-serine + H2O <=> L-Serine + Orthophosphate (R00582, EC 3.1.3.3). Catalysed by phosphoserine phosphatase: TAO_1523.

Reaction sequence 10
Step 1: Oxaloacetate + Acetyl-CoA => Citrate. Citrate + CoA <=> Acetyl-CoA + H2O + Oxaloacetate (R00351, EC 2.3.3.1, 2.3.3.5). Catalysed by citrate synthase: TAO_0940; 2-methylcitrate synthase: TAO_0564, TAO_1163.
Step 2: Citrate => Isocitrate. Citrate <=> cis-Aconitate + H2O (R01325, EC 4.2.1.3). Catalysed by aconitate hydratase A / 2-methylisocitrate dehydratase: TAO_1013. Then: Isocitrate <=> cis-Aconitate + H2O (R01900, EC 4.2.1.3). Catalysed by aconitate hydratase A / 2-methylisocitrate dehydratase: TAO_1013. Alternatively: Citrate <=> Isocitrate (R01324, EC 4.2.1.3). Catalysed by aconitate hydratase A / 2-methylisocitrate dehydratase: TAO_1013.
Step 3: Isocitrate => 2-Oxoglutarate. Isocitrate + NADP+ <=> Oxalosuccinate + NADPH + H+ (R01899, EC 1.1.1.42). Catalysed by isocitrate dehydrogenase: TAO_0765. Then: Oxalosuccinate <=> 2-Oxoglutarate + CO2 (R00268, EC 1.1.1.42). Catalysed by isocitrate dehydrogenase: TAO_0765. Alternatively: Isocitrate + NADP+ <=> 2-Oxoglutarate + CO2 + NADPH + H+ (R00267, EC 1.1.1.42). Catalysed by isocitrate dehydrogenase: TAO_0765.

Reaction sequence 11
Step 1: L-Glutamate => L-Glutamyl 5-phosphate. ATP + L-Glutamate <=> ADP + L-Glutamyl 5-phosphate (R00239, EC 2.7.2.11). Catalysed by glutamate 5-kinase: TAO_0057.
Step 2: L-Glutamyl 5-phosphate => L-Glutamate 5-semialdehyde. L-Glutamate 5-semialdehyde + Orthophosphate + NADP+ <=> L-Glutamyl 5-phosphate + NADPH + H+ (R03313, EC 1.2.1.41). Catalysed by glutamate-5-semialdehyde dehydrogenase: TAO_0533.
Step 3: L-Glutamate 5-semialdehyde => (S)-1-Pyrroline-5-carboxylate. L-Glutamate 5-semialdehyde <=> (S)-1-Pyrroline-5-carboxylate + H2O (R03314). Non-enzymatic.
Step 4: (S)-1-Pyrroline-5-carboxylate => L-Proline. L-Proline + NADP+ <=> (S)-1-Pyrroline-5-carboxylate + NADPH + H+ (R01251, EC 1.5.1.2). Catalysed by pyrroline-5-carboxylate reductase: TAO_0075.

Reaction sequence 12
Step 1: Carbamoyl phosphate + L-Ornithine => L-Citrulline. Carbamoyl phosphate + L-Ornithine <=> Orthophosphate + L-Citrulline (R01398, EC 2.1.3.3). Catalysed by ornithine carbamoyltransferase: TAO_1549.
Step 2: L-Citrulline + L-Aspartate => N-(L-Arginino)succinate. ATP + L-Citrulline + L-Aspartate <=> AMP + Diphosphate + N-(L-Arginino)succinate (R01954, EC 6.3.4.5). Catalysed by argininosuccinate synthase: TAO_1274.
Step 3: N-(L-Arginino)succinate => L-Arginine + Fumarate. N-(L-Arginino)succinate <=> Fumarate + L-Arginine (R01086, EC 4.3.2.1). Catalysed by argininosuccinate lyase: TAO_1818.

Reaction sequence 13
Step 1: L-Serine => O-Acetyl-L-serine. L-Serine + Acetyl-CoA <=> O-Acetyl-L-serine + CoA (R00586, EC 2.3.1.30). Catalysed by serine O-acetyltransferase: TAO_1004.
Step 2: O-Acetyl-L-serine + Hydrogen sulfide => L-Cysteine. O-Acetyl-L-serine + Hydrogen sulfide <=> L-Cysteine + Acetate (R00897, EC 2.5.1.47). Catalysed by cysteine synthase: TAO_0139.

Reaction sequence 14 (genes listed for only part of it)
Step 1: L-Aspartate => 4-Phospho-L-aspartate. Reaction R00480 (TAO_1390), as in step 1 of reaction sequence 2.
Step 2: 4-Phospho-L-aspartate => L-Aspartate 4-semialdehyde. Reaction R02291 (TAO_1380), as in step 2 of reaction sequence 2.
Step 3: L-Aspartate 4-semialdehyde => L-Homoserine. L-Homoserine + NAD+ <=> L-Aspartate 4-semialdehyde + NADH + H+ (R01773, EC 1.1.1.3). Catalysed by homoserine dehydrogenase: TAO_1478. Alternatively: L-Homoserine + NADP+ <=> L-Aspartate 4-semialdehyde + NADPH + H+ (R01775, EC 1.1.1.3). Catalysed by homoserine dehydrogenase: TAO_1478.
Step 4: L-Homoserine => O-Succinyl-L-homoserine. Succinyl-CoA + L-Homoserine <=> CoA + O-Succinyl-L-homoserine (R01777, EC 2.3.1.46). Catalysed by homoserine O-succinyltransferase/O-acetyltransferase: TAO_1185.
Step 5: O-Succinyl-L-homoserine => L-Cystathionine. Reaction R03260. No gene is listed for this step.
Step 6: From the product of step 3: L-Homoserine => O-Phospho-L-homoserine. Reaction R01771. No gene is listed for this step.
Step 7: O-Phospho-L-homoserine => L-Cystathionine. Reaction R13363. No gene is listed for this step.
Step 8: L-Cystathionine => L-Homocysteine. Reaction R01286. No gene is listed for this step.
Step 9: L-Homocysteine => L-Methionine. 5-Methyltetrahydropteroyltri-L-glutamate + L-Homocysteine <=> Tetrahydropteroyltri-L-glutamate + L-Methionine (R04405, EC 2.1.1.14). Catalysed by 5-methyltetrahydropteroyltriglutamate--homocysteine methyltransferase: TAO_1146.

Reaction sequence 15
Step 1: Chorismate <=> Prephenate (R01715, EC 5.4.99.5). Catalysed by chorismate mutase / prephenate dehydratase: TAO_0866.
Step 2: Prephenate => 3-(4-Hydroxyphenyl)pyruvate. Prephenate + NAD+ <=> 3-(4-Hydroxyphenyl)pyruvate + CO2 + NADH + H+ (R01728, EC 1.3.1.12). Catalysed by prephenate dehydrogenase: TAO_0868.
Step 3: 3-(4-Hydroxyphenyl)pyruvate => L-Tyrosine. L-Tyrosine + 2-Oxoglutarate <=> 3-(4-Hydroxyphenyl)pyruvate + L-Glutamate (R00734, EC 2.6.1.1, 2.6.1.9). Catalysed by aspartate aminotransferase: TAO_1337; histidinol-phosphate aminotransferase: TAO_0867, TAO_1606.

Reaction sequence 16 (genes listed for only part of it)
Step 1: Pyruvate => (R)-2-Methylmalate. Reaction R07399. No gene is listed for this step.
Step 2: (R)-2-Methylmalate => 2-Methylmaleate. (R)-2-Methylmalate <=> 2-Methylmaleate + H2O (R03896, EC 4.2.1.35). Catalysed by 3-isopropylmalate/(R)-2-methylmalate dehydratase large subunit: TAO_0194; 3-isopropylmalate/(R)-2-methylmalate dehydratase small subunit: TAO_1385.
Step 3: 2-Methylmaleate => D-erythro-3-Methylmalate. 2-Methylmaleate + H2O <=> D-erythro-3-Methylmalate (R03898, EC 4.2.1.35). Catalysed by 3-isopropylmalate/(R)-2-methylmalate dehydratase large subunit: TAO_0194; 3-isopropylmalate/(R)-2-methylmalate dehydratase small subunit: TAO_1385.
Step 4: D-erythro-3-Methylmalate => 2-Oxobutanoate. 2-Oxobutanoate + CO2 + NADH + H+ <=> D-erythro-3-Methylmalate + NAD+ (R00994, EC 1.1.1.85). Catalysed by 3-isopropylmalate dehydrogenase: TAO_1384.

Reaction sequence 17 (genes listed for only part of it)
Step 1: D-Ribulose 5-phosphate + Formaldehyde <=> D-arabino-Hex-3-ulose 6-phosphate. Reaction R05338. No gene is listed for this step.
Step 2: D-arabino-Hex-3-ulose 6-phosphate <=> D-Fructose 6-phosphate. Reaction R05339. No gene is listed for this step.
Step 3: D-Fructose 6-phosphate <=> D-Fructose 1,6-bisphosphate. ATP + D-Fructose 6-phosphate <=> ADP + D-Fructose 1,6-bisphosphate (R00756, EC 2.7.1.11). Catalysed by ATP-dependent phosphofructokinase / diphosphate-dependent phosphofructokinase: TAO_0243.
Step 4: D-Fructose 1,6-bisphosphate <=> D-Glyceraldehyde 3-phosphate. D-Fructose 1,6-bisphosphate <=> Glycerone phosphate + D-Glyceraldehyde 3-phosphate (R01068, EC 4.1.2.13). Catalysed by fructose-bisphosphate aldolase, class II: TAO_0389.

Further reactions
- N-Acetyl-L-citrulline => L-Citrulline. N-Acetyl-L-citrulline + H2O <=> Acetate + L-Citrulline (R09107, EC 3.5.1.16). Catalysed by acetylornithine deacetylase: TAO_1580.
- L-Threonine => 2-Oxobutanoate. L-Threonine <=> 2-Oxobutanoate + Ammonia (R00996, EC 4.3.1.19). Catalysed by threonine dehydratase: TAO_0529.
- L-Methionine => S-Adenosyl-L-methionine. Orthophosphate + Diphosphate + S-Adenosyl-L-methionine <=> ATP + L-Methionine + H2O (R00177, EC 2.5.1.6). Catalysed by S-adenosylmethionine synthetase: TAO_0516.
- O-Phospho-L-homoserine => L-Threonine. O-Phospho-L-homoserine + H2O <=> L-Threonine + Orthophosphate (R01466, EC 4.2.3.1). Catalysed by threonine synthase: TAO_1477.
- Prephenate => Phenylpyruvate. Prephenate <=> Phenylpyruvate + H2O + CO2 (R01373, EC 4.2.1.51). Catalysed by chorismate mutase / prephenate dehydratase: TAO_0866.
- Phenylpyruvate => L-Phenylalanine. L-Phenylalanine + 2-Oxoglutarate <=> Phenylpyruvate + L-Glutamate (R00694, EC 2.6.1.1, 2.6.1.9). Catalysed by aspartate aminotransferase: TAO_1337; histidinol-phosphate aminotransferase: TAO_0867, TAO_1606.
- L-Arogenate => L-Phenylalanine. L-Arogenate <=> L-Phenylalanine + H2O + CO2 (R00691, EC 4.2.1.51). Catalysed by chorismate mutase / prephenate dehydratase: TAO_0866.
- D-Ribose 5-phosphate => 5-Phospho-alpha-D-ribose 1-diphosphate. ATP + D-Ribose 5-phosphate <=> AMP + 5-Phospho-alpha-D-ribose 1-diphosphate (R01049, EC 2.7.6.1). Catalysed by ribose-phosphate pyrophosphokinase: TAO_1805.
- 3-Methyl-2-oxobutanoic acid => alpha-Isopropylmalate. alpha-Isopropylmalate + CoA <=> Acetyl-CoA + 3-Methyl-2-oxobutanoic acid + H2O (R01213, EC 2.3.3.13). Catalysed by 2-isopropylmalate synthase: TAO_1526.
- alpha-Isopropylmalate => (2R,3S)-3-Isopropylmalate. (2R,3S)-3-Isopropylmalate <=> alpha-Isopropylmalate (R10170, EC 4.2.1.33). Catalysed by 3-isopropylmalate/(R)-2-methylmalate dehydratase large subunit: TAO_0194; 3-isopropylmalate/(R)-2-methylmalate dehydratase small subunit: TAO_1385.
- (2R,3S)-3-Isopropylmalate => 4-Methyl-2-oxopentanoate. (2R,3S)-3-Isopropylmalate + NAD+ <=> 4-Methyl-2-oxopentanoate + CO2 + NADH + H+ (R10052, EC 1.1.1.85). Catalysed by 3-isopropylmalate dehydrogenase: TAO_1384.
- L-Aspartate <=> Oxaloacetate. L-Aspartate + 2-Oxoglutarate <=> Oxaloacetate + L-Glutamate (R00355, EC 2.6.1.1). Catalysed by aspartate aminotransferase: TAO_1337.
- L-Aspartate => L-Asparagine. ATP + L-Aspartate + L-Glutamine + H2O <=> AMP + Diphosphate + L-Asparagine + L-Glutamate (R00578, EC 6.3.5.4). Catalysed by asparagine synthase (glutamine-hydrolysing): TAO_1210, TAO_1219.
- L-Glutamate => L-Glutamine. ATP + L-Glutamate + Ammonia <=> ADP + Orthophosphate + L-Glutamine (R00253, EC 6.3.1.2). Catalysed by glutamine synthetase: TAO_0543.
- Glycine <=> L-Serine. 5,10-Methylenetetrahydrofolate + Glycine + H2O <=> Tetrahydrofolate + L-Serine (R00945, EC 2.1.2.1). Catalysed by glycine hydroxymethyltransferase: TAO_0735.
- L-Serine => Pyruvate. L-Serine <=> Pyruvate + Ammonia (R00220, EC 4.3.1.19). Catalysed by threonine dehydratase: TAO_0529.
- (S)-1-Pyrroline-5-carboxylate => L-Proline. L-Proline + NAD+ <=> (S)-1-Pyrroline-5-carboxylate + NADH + H+ (R01248, EC 1.5.1.2). Catalysed by pyrroline-5-carboxylate reductase: TAO_0075.
- O-Phospho-L-serine => L-Cysteine. O-Phospho-L-serine + Hydrogen sulfide <=> L-Cysteine + Orthophosphate (R07274, EC 2.5.1.47). Catalysed by cysteine synthase: TAO_0139.
- O-Acetyl-L-serine => S-Sulfo-L-cysteine. O-Acetyl-L-serine + Thiosulfate <=> S-Sulfo-L-cysteine + Acetate (R03132, EC 2.5.1.144). Catalysed by S-sulfo-L-cysteine synthase (O-acetyl-L-serine-dependent): TAO_0704.
- L-Histidinol => L-Histidine. L-Histidinol + 2 NAD+ + H2O <=> L-Histidine + 2 NADH + 2 H+ (R01158, EC 1.1.1.23). Catalysed by histidinol dehydrogenase: TAO_1607.
- L-Leucine <=> 4-Methyl-2-oxopentanoate. L-Leucine + 2-Oxoglutarate <=> 4-Methyl-2-oxopentanoate + L-Glutamate (R01090, EC 2.6.1.42). Catalysed by branched-chain amino acid aminotransferase: TAO_0092.

The pathway described above: Biosynthesis of amino acids - Candidatus Nitrosoglobus terrae
KEGG pathway ntt01230
Class: Pathway map

Modules complete in this genome
- Valine/isoleucine biosynthesis, pyruvate => valine / 2-oxobutanoate => isoleucine (M00019)
- Serine biosynthesis, glycerate-3P => serine (M00020)
- Cysteine biosynthesis, serine => cysteine (M00021)
- Shikimate pathway, phosphoenolpyruvate + erythrose-4P => chorismate (M00022)
- Tryptophan biosynthesis, chorismate => tryptophan (M00023)
- Histidine biosynthesis, PRPP => histidine (M00026)
- Ornithine biosynthesis, glutamate => ornithine (M00028)
- Citrate cycle, first carbon oxidation, oxaloacetate => 2-oxoglutarate (M00010)
- Glycolysis, core module involving three-carbon compounds (M00002)
- PRPP biosynthesis, ribose-5P => PRPP (M00005)
- Pentose phosphate pathway, non-oxidative phase, fructose-6P => ribose-5P (M00007)
- Proline biosynthesis, glutamate => proline (M00015)
- Lysine biosynthesis, succinyl-DAP pathway, aspartate => lysine (M00016)
- Isoleucine biosynthesis, threonine => 2-oxobutanoate => isoleucine (M00570)
- Leucine biosynthesis, 2-oxoisovalerate => 2-oxoisocaproate (M00432)
- Arginine biosynthesis, ornithine => arginine (M00844)
